A KEGG organism pathway
Organism: Enterococcus faecalis 7L76 (Prokaryotes > Bacteria > Bacilli > Enterococcus)
Derived from the reference map by orthology, which does not show that the pathway is active here.

## Reactions
* Carbamoyl phosphate => Carbamate. ATP + Carbamate <=> ADP + Carbamoyl phosphate (R01395, EC 2.7.2.2). Catalysed by carbamate kinase: ENT_01580, ENT_17540, ENT_23680.
* Ammonia => L-Glutamine. ATP + L-Glutamate + Ammonia <=> ADP + Orthophosphate + L-Glutamine (R00253, EC 6.3.1.2). Catalysed by glutamine synthetase: ENT_14460.
* L-Glutamate <=> Ammonia. L-Glutamate + NADP+ + H2O <=> 2-Oxoglutarate + Ammonia + NADPH + H+ (R00248, EC 1.4.1.13). Catalysed by glutamate synthase (NADPH) small chain: ENT_17370.
* L-Glutamine => L-Glutamate. 2 L-Glutamate + NADP+ <=> L-Glutamine + 2-Oxoglutarate + NADPH + H+ (R00114, EC 1.4.1.13). Catalysed by glutamate synthase (NADPH) small chain: ENT_17370.
* CO2 => HCO3-. HCO3- + H+ <=> CO2 + H2O (R10092, EC 4.2.1.1). Catalysed by carbonic anhydrase: ENT_11180.

This pathway is Nitrogen metabolism - Enterococcus faecalis 7L76.
KEGG pathway ene00910
Class: Metabolism > Energy metabolism

The biological process of the nitrogen cycle is a complex interplay among different microorganisms catalyzing different reactions, where nitrogen is found in various oxidation states ranging from +5 in nitrate to -3 in ammonia. The core nitrogen cycle involves four reduction pathways and two oxidation pathways. Nitrogen fixation is the process of reducing atmospheric molecular nitrogen to ammonia, a biologically useful reduced form incorporated into amino acids and other vital compounds. The ability of fixing atmospheric nitrogen by the nitrogenase enzyme complex is present in restricted prokaryotes (diazotrophs). The other reduction pathways are assimilatory nitrate reduction and dissimilatory nitrate reduction both for conversion to ammonia, and denitrification. Denitrification is a respiration in which nitrate or nitrite is reduced as a terminal electron acceptor under low oxygen or anoxic conditions, producing gaseous nitrogen compounds (N2, NO and N2O) to the atmosphere. The two oxidation pathways are nitrification and anaerobic ammonium oxidation (anammox). Nitrification is the oxidation of ammonia (NH3) with oxygen into nitrite followed by the oxidation of nitrite into nitrate. The first step is performed by ammonia-oxidizing microorganisms (e.g., Nitrosomonas and Nitrosococcus) and the second step by nitrite-oxidizing microorganisms (e.g., Nitrobacter). Anammox is a biochemical process of oxidizing ammonium (NH4+) into dinitrogen gas (N2) using nitrite as an electron acceptor. It occurs in the anammoxosome, a membrane bound compartment inside the cytoplasm, of anammox bacteria (e.g., Planctomycetes).
